Transport in Saccharomyces cerevisiae S288C (part 26 of 43)
Subsystem of modelSCE_galactosidase (edkerk/pcSecYeastSpecies), a genome-scale metabolic model of Saccharomyces cerevisiae S288C. It holds 9745 reactions and 290 genes.
The model file names no subsystems; reactions are grouped by the subsystem or pathway that their identifiers have in BiGG, VMH, KEGG or MetaCyc, so a group may be only a fragment of its pathway.

- H2O [cytoplasm] + YJR013W_translocate_3 [cytoplasm] -> YJR013W [endoplasmic reticulum] + YJR013W_sp [endoplasmic reticulum]. YJR013W Signal peptidase, no gene assigned.
- YJR013W_sp [endoplasmic reticulum] -> YJR013W_sp [cytoplasm]. YJR013W_export sp to cytosol, no gene assigned.
- YJR013W_GPI_G1 [endoplasmic reticulum] -> palmitate [endoplasmic reticulum membrane] + YJR013W_GPI_G2 [endoplasmic reticulum]. YJR013W_GPI_removes the acyl chain from the inositol_Bst1p, no gene assigned.
- 8 Ubiquitin_for_Transfer [cytoplasm] + YJR013W_GPI_G6_misf_G5 [endoplasmic reticulum] -> 8 Ubiquitin [cytoplasm] + YJR013W_GPI_G6_misf_G6 [cytoplasm]. YJR013W GPI G6 ERADM sec Sbh1p Sss1p Ssh1p Cdc48p Ubx2p Ufd1p Npl4p complex, no gene assigned.
- YJR013W_GPI_G6_GPI_G1_COP [endoplasmic reticulum] -> YJR013W_GPI_G6_GPI_G2_COP [cytoplasm]. YJR013W_GPI_G6_COPII_GPI_ERGLB_Sec13p_Sec31p_Sec16p_Sed4p_Sec5p_Sec17p COPII formation, no gene assigned.
- H2O [cytoplasm] + GTP [cytoplasm] + YJR013W_GPI_G6_GPI_G2_COP [cytoplasm] -> H+ [cytoplasm] + phosphate [cytoplasm] + GDP [cytoplasm] + YJR013W_GPI_G6 [Golgi]. YJR013W_GPI_G6_COPII_GPI_ERGLB_Ypt1p_Uso1p_bug1p_Bet3p_Bet5p_Trs20p_Trs23p_Trs31p_Trs33p COPII fusion, no gene assigned.
- 2 H2O [cytoplasm] + 2 GTP [cytoplasm] + YJR013W_GPI_G6_mature [Golgi] -> 2 H+ [cytoplasm] + 2 phosphate [cytoplasm] + 2 GDP [cytoplasm] + YJR013W_GPI_G6_mature_COPI_G1 [cytoplasm]. YJR013W GPI G6 mature GLER COPI formation Arf1p Gea1p Gea2p Rer1p Erd2p Cop1p Sec26p Sec27p Sec21p Ret2p Sec28p Ret3p, no gene assigned.
- YJR013W_GPI_G6_mature_COPI_G1 [cytoplasm] -> YJR013W_mature [endoplasmic reticulum]. YJR013W GPI G6 mature GLER COPI uncoating and fission Rer1p Ret2p Cop1p Sec27p Sec21p Bet1p, no gene assigned.
- YJR013W_mature [endoplasmic reticulum] -> YJR013W_folding [endoplasmic reticulum membrane]. YJR013W_GPI_G6_mature_GLER3_final demand, no gene assigned.
- YJR016C_peptide [cytoplasm] -> YJR016C_peptide [mitochondrion]. Importing YJR016C into m, no gene assigned.
- YJR016C_subunit [mitochondrion] -> YJR016C_subunit [cytoplasm]. export YJR016C subunit from m, no gene assigned.
- YJR019C_peptide [cytoplasm] -> YJR019C_peptide [mitochondrion]. Importing YJR019C into m, no gene assigned.
- YJR019C_subunit [mitochondrion] -> YJR019C_subunit [cytoplasm]. export YJR019C subunit from m, no gene assigned.
- 20 H2O [cytoplasm] + 20 ATP [cytoplasm] + YJR040W_translocate_3 [cytoplasm] -> 20 H+ [cytoplasm] + 20 phosphate [cytoplasm] + 20 ADP [cytoplasm] + YJR040W [endoplasmic reticulum]. YJR040W_Post_translation_PSTA_sec_BIP_NEFS_complex, no gene assigned.
- 8 Ubiquitin_for_Transfer [cytoplasm] + YJR040W_misf_G5 [endoplasmic reticulum] -> 8 Ubiquitin [cytoplasm] + YJR040W_misf_G6 [cytoplasm]. YJR040W_Survaliancecplx formation of misfoled protein_Yos9p_Hrd1p_Hrd3p, no gene assigned.
- YJR040W_COP_coated [endoplasmic reticulum] -> YJR040W_COP_coated [cytoplasm]. YJR040W_COPII_common_ERGLA_Sec12p_Sar1p_Sec23p_Sec24p_Erv29p COPII formation, no gene assigned.
- H2O [cytoplasm] + GTP [cytoplasm] + YJR040W_COP_coated [cytoplasm] -> H+ [cytoplasm] + phosphate [cytoplasm] + GDP [cytoplasm] + YJR040W [Golgi]. YJR040W_COPII_common_ERGLA_Ypt1p_Uso1p_bug1p_Bet3p_Bet5p_Trs20p_Trs23p_Trs31p_Trs33p COPII fusion, no gene assigned.
- H2O [cytoplasm] + GTP [cytoplasm] + YJR040W_mature [Golgi] -> H+ [cytoplasm] + phosphate [cytoplasm] + GDP [cytoplasm] + YJR040W_folding [cell envelope]. YJR040W mature LDSV Arf1p Sec3p Sec5p Sec6p Sec8p Sec10p Sec15p Exo70p Exo84p Sec4p Chc1p Clc1p, no gene assigned.
- YJR040W_folding [cell envelope] -> r_4263_fwd_complex [cytoplasm]. r_4263_fwd_complex_formation, no gene assigned.
- YJR040W_folding [cell envelope] -> r_4263_rvs_complex [cytoplasm]. r_4263_rvs_complex_formation, no gene assigned.
- YJR048W_peptide [cytoplasm] -> YJR048W_peptide [mitochondrion]. Importing YJR048W into m, no gene assigned.
- YJR048W_subunit [mitochondrion] -> YJR048W_subunit [cytoplasm]. export YJR048W subunit from m, no gene assigned.
- YJR051W_peptide [cytoplasm] -> YJR051W_peptide [mitochondrion]. Importing YJR051W into m, no gene assigned.
- YJR051W_subunit [mitochondrion] -> YJR051W_subunit [cytoplasm]. export YJR051W subunit from m, no gene assigned.
- YJR057W_peptide [cytoplasm] -> YJR057W_peptide [nucleus]. Importing YJR057W into n, no gene assigned.
- YJR057W_subunit [nucleus] -> YJR057W_subunit [cytoplasm]. export YJR057W subunit from n, no gene assigned.
- 5 H2O [cytoplasm] + 5 ATP [cytoplasm] + YJR073C_translocate_3 [cytoplasm] -> 5 H+ [cytoplasm] + 5 phosphate [cytoplasm] + 5 ADP [cytoplasm] + YJR073C [endoplasmic reticulum]. YJR073C_Post_translation_PSTA_sec_BIP_NEFS_complex, no gene assigned.
- 8 Ubiquitin_for_Transfer [cytoplasm] + YJR073C_misf_G5 [endoplasmic reticulum] -> 8 Ubiquitin [cytoplasm] + YJR073C_misf_G6 [cytoplasm]. YJR073C_Survaliancecplx formation of misfoled protein_Yos9p_Hrd1p_Hrd3p, no gene assigned.
- YJR073C_COP_coated [endoplasmic reticulum] -> YJR073C_COP_coated [cytoplasm]. YJR073C_COPII_common_ERGLA_Sec12p_Sar1p_Sec23p_Sec24p_Erv29p COPII formation, no gene assigned.
- H2O [cytoplasm] + GTP [cytoplasm] + YJR073C_COP_coated [cytoplasm] -> H+ [cytoplasm] + phosphate [cytoplasm] + GDP [cytoplasm] + YJR073C [Golgi]. YJR073C_COPII_common_ERGLA_Ypt1p_Uso1p_bug1p_Bet3p_Bet5p_Trs20p_Trs23p_Trs31p_Trs33p COPII fusion, no gene assigned.
- H2O [cytoplasm] + GTP [cytoplasm] + YJR073C_mature [Golgi] -> H+ [cytoplasm] + phosphate [cytoplasm] + GDP [cytoplasm] + YJR073C_folding [cell envelope]. YJR073C mature LDSV Arf1p Sec3p Sec5p Sec6p Sec8p Sec10p Sec15p Exo70p Exo84p Sec4p Chc1p Clc1p, no gene assigned.
- YJR073C_folding [cell envelope] -> r_2488_2_complex [cytoplasm]. r_2488_2_complex_formation, no gene assigned.
- YJR073C_folding [cell envelope] -> r_2489_2_complex [cytoplasm]. r_2489_2_complex_formation, no gene assigned.
- YJR073C_folding [cell envelope] -> r_2490_2_complex [cytoplasm]. r_2490_2_complex_formation, no gene assigned.
- YJR073C_folding [cell envelope] -> r_2491_2_complex [cytoplasm]. r_2491_2_complex_formation, no gene assigned.
- YJR073C_folding [cell envelope] -> r_2492_2_complex [cytoplasm]. r_2492_2_complex_formation, no gene assigned.
- YJR073C_folding [cell envelope] -> r_2493_2_complex [cytoplasm]. r_2493_2_complex_formation, no gene assigned.
- YJR073C_folding [cell envelope] -> r_2494_2_complex [cytoplasm]. r_2494_2_complex_formation, no gene assigned.
- YJR073C_folding [cell envelope] -> r_2495_2_complex [cytoplasm]. r_2495_2_complex_formation, no gene assigned.
- YJR073C_folding [cell envelope] -> r_2496_complex [cytoplasm]. r_2496_complex_formation, no gene assigned.
- YJR073C_folding [cell envelope] -> r_2497_complex [cytoplasm]. r_2497_complex_formation, no gene assigned.
- YJR073C_folding [cell envelope] -> r_2498_complex [cytoplasm]. r_2498_complex_formation, no gene assigned.
- YJR073C_folding [cell envelope] -> r_2499_complex [cytoplasm]. r_2499_complex_formation, no gene assigned.
- YJR073C_folding [cell envelope] -> r_2500_complex [cytoplasm]. r_2500_complex_formation, no gene assigned.
- YJR073C_folding [cell envelope] -> r_2501_complex [cytoplasm]. r_2501_complex_formation, no gene assigned.
- YJR073C_folding [cell envelope] -> r_2502_complex [cytoplasm]. r_2502_complex_formation, no gene assigned.
- YJR073C_folding [cell envelope] -> r_2503_complex [cytoplasm]. r_2503_complex_formation, no gene assigned.
- YJR073C_folding [cell envelope] -> r_2504_complex [cytoplasm]. r_2504_complex_formation, no gene assigned.
- YJR073C_folding [cell envelope] -> r_2505_complex [cytoplasm]. r_2505_complex_formation, no gene assigned.
- YJR073C_folding [cell envelope] -> r_2506_complex [cytoplasm]. r_2506_complex_formation, no gene assigned.
- YJR073C_folding [cell envelope] -> r_2507_complex [cytoplasm]. r_2507_complex_formation, no gene assigned.
- YJR073C_folding [cell envelope] -> r_2508_complex [cytoplasm]. r_2508_complex_formation, no gene assigned.
- YJR073C_folding [cell envelope] -> r_2509_complex [cytoplasm]. r_2509_complex_formation, no gene assigned.
- YJR073C_folding [cell envelope] -> r_2510_complex [cytoplasm]. r_2510_complex_formation, no gene assigned.
- YJR073C_folding [cell envelope] -> r_2511_complex [cytoplasm]. r_2511_complex_formation, no gene assigned.
- YJR077C_peptide [cytoplasm] -> YJR077C_peptide [mitochondrion]. Importing YJR077C into m, no gene assigned.
- YJR077C_subunit [mitochondrion] -> YJR077C_subunit [cytoplasm]. export YJR077C subunit from m, no gene assigned.
- YJR095W_peptide [cytoplasm] -> YJR095W_peptide [mitochondrion]. Importing YJR095W into m, no gene assigned.
- YJR095W_subunit [mitochondrion] -> YJR095W_subunit [cytoplasm]. export YJR095W subunit from m, no gene assigned.
- 4 H2O [cytoplasm] + 4 ATP [cytoplasm] + YJR104C_translocate_3 [cytoplasm] -> 4 H+ [cytoplasm] + 4 phosphate [cytoplasm] + 4 ADP [cytoplasm] + YJR104C [endoplasmic reticulum]. YJR104C_Post_translation_PSTA_sec_BIP_NEFS_complex, no gene assigned.
- 8 Ubiquitin_for_Transfer [cytoplasm] + YJR104C_DSB_misf_G5 [endoplasmic reticulum] -> 8 Ubiquitin [cytoplasm] + YJR104C_DSB_misf_G6 [cytoplasm]. YJR104C_DSB_Survaliancecplx formation of misfoled protein_Yos9p_Hrd1p_Hrd3p, no gene assigned.
- YJR104C_DSB_COP_coated [endoplasmic reticulum] -> YJR104C_DSB_COP_coated [cytoplasm]. YJR104C_DSB_COPII_common_ERGLA_Sec12p_Sar1p_Sec23p_Sec24p_Erv29p COPII formation, no gene assigned.
- H2O [cytoplasm] + GTP [cytoplasm] + YJR104C_DSB_COP_coated [cytoplasm] -> H+ [cytoplasm] + phosphate [cytoplasm] + GDP [cytoplasm] + YJR104C_DSB [Golgi]. YJR104C_DSB_COPII_common_ERGLA_Ypt1p_Uso1p_bug1p_Bet3p_Bet5p_Trs20p_Trs23p_Trs31p_Trs33p COPII fusion, no gene assigned.
- YJR104C_DSB_mature [Golgi] -> YJR104C_folding [cytoplasm]. YJR104C DSB mature transportFromGolgiToOthercompartment, no gene assigned.
- YJR105W_peptide [cytoplasm] -> YJR105W_peptide [nucleus]. Importing YJR105W into n, no gene assigned.
- YJR105W_subunit [nucleus] -> YJR105W_subunit [cytoplasm]. export YJR105W subunit from n, no gene assigned.
- YJR121W_peptide [cytoplasm] -> YJR121W_peptide [mitochondrion]. Importing YJR121W into m, no gene assigned.
- YJR121W_subunit [mitochondrion] -> YJR121W_subunit [cytoplasm]. export YJR121W subunit from m, no gene assigned.
- H2O [cytoplasm] + YJR131W_translocate_3 [cytoplasm] -> YJR131W [endoplasmic reticulum] + YJR131W_sp [endoplasmic reticulum]. YJR131W Signal peptidase, no gene assigned.
- YJR131W_sp [endoplasmic reticulum] -> YJR131W_sp [cytoplasm]. YJR131W_export sp to cytosol, no gene assigned.
- 8 Ubiquitin_for_Transfer [cytoplasm] + YJR131W_DSB_M9_misf_G5 [endoplasmic reticulum] -> 8 Ubiquitin [cytoplasm] + YJR131W_DSB_M9_misf_G6 [cytoplasm]. YJR131W DSB M9 ERADM sec Sbh1p Sss1p Ssh1p Cdc48p Ubx2p Ufd1p Npl4p complex, no gene assigned.
- YJR131W_DSB_M9_misf_G6 [cytoplasm] -> 6 N-acetyl-alpha-D-glucosamine 1-phosphate [cytoplasm] + 21 D-mannose [endoplasmic reticulum] + YJR131W_misfolding [cytoplasm]. YJR131W DSB M9 ERAD sec Dsk2p Rad23p Png1p Uba1p complex, no gene assigned.
- YJR131W_DSB_M8_COP_coated [endoplasmic reticulum] -> YJR131W_DSB_M8_COP_coated [cytoplasm]. YJR131W_DSB_M8_COPII_common_ERGLA_Sec12p_Sar1p_Sec23p_Sec24p_Erv29p COPII formation, no gene assigned.
- H2O [cytoplasm] + GTP [cytoplasm] + YJR131W_DSB_M8_COP_coated [cytoplasm] -> H+ [cytoplasm] + phosphate [cytoplasm] + GDP [cytoplasm] + YJR131W_DSB_M8 [Golgi]. YJR131W_DSB_M8_COPII_common_ERGLA_Ypt1p_Uso1p_bug1p_Bet3p_Bet5p_Trs20p_Trs23p_Trs31p_Trs33p COPII fusion, no gene assigned.
- 2 H2O [cytoplasm] + 2 GTP [cytoplasm] + YJR131W_DSB_M8_GNG_G4_mature [Golgi] -> 2 H+ [cytoplasm] + 2 phosphate [cytoplasm] + 2 GDP [cytoplasm] + YJR131W_DSB_M8_GNG_G4_mature_COPI_G1 [cytoplasm]. YJR131W DSB M8 GNG G4 mature GLER COPI formation Arf1p Gea1p Gea2p Rer1p Erd2p Cop1p Sec26p Sec27p Sec21p Ret2p Sec28p Ret3p, no gene assigned.
- YJR131W_DSB_M8_GNG_G4_mature_COPI_G1 [cytoplasm] -> YJR131W_mature [endoplasmic reticulum]. YJR131W DSB M8 GNG G4 mature GLER COPI uncoating and fission Rer1p Ret2p Cop1p Sec27p Sec21p Bet1p, no gene assigned.
- YJR131W_mature [endoplasmic reticulum] -> YJR131W_folding [endoplasmic reticulum membrane]. YJR131W_DSB_M8_GNG_G4_mature_GLER3_final demand, no gene assigned.
- YJR131W_folding [endoplasmic reticulum membrane] -> r_4271_1_fwd_complex [cytoplasm]. r_4271_1_fwd_complex_formation, no gene assigned.
- YJR131W_folding [endoplasmic reticulum membrane] -> r_4271_1_rvs_complex [cytoplasm]. r_4271_1_rvs_complex_formation, no gene assigned.
- YJR131W_folding [endoplasmic reticulum membrane] -> r_4272_1_fwd_complex [cytoplasm]. r_4272_1_fwd_complex_formation, no gene assigned.
- YJR131W_folding [endoplasmic reticulum membrane] -> r_4272_1_rvs_complex [cytoplasm]. r_4272_1_rvs_complex_formation, no gene assigned.
- YJR139C_peptide [cytoplasm] -> YJR139C_peptide [nucleus]. Importing YJR139C into n, no gene assigned.
- YJR139C_subunit [nucleus] -> YJR139C_subunit [cytoplasm]. export YJR139C subunit from n, no gene assigned.
- 19 H2O [cytoplasm] + 19 ATP [cytoplasm] + YJR143C_translocate_3 [cytoplasm] -> 19 H+ [cytoplasm] + 19 phosphate [cytoplasm] + 19 ADP [cytoplasm] + YJR143C [endoplasmic reticulum]. YJR143C_Post_translation_PSTA_sec_BIP_NEFS_complex, no gene assigned.
- 8 Ubiquitin_for_Transfer [cytoplasm] + YJR143C_M9_misf_G5 [endoplasmic reticulum] -> 8 Ubiquitin [cytoplasm] + YJR143C_M9_misf_G6 [cytoplasm]. YJR143C M9 ERADM sec Sbh1p Sss1p Ssh1p Cdc48p Ubx2p Ufd1p Npl4p complex, no gene assigned.
- YJR143C_M9_misf_G6 [cytoplasm] -> 2 N-acetyl-alpha-D-glucosamine 1-phosphate [cytoplasm] + 7 D-mannose [endoplasmic reticulum] + YJR143C_misfolding [cytoplasm]. YJR143C M9 ERAD sec Dsk2p Rad23p Png1p Uba1p complex, no gene assigned.
- YJR143C_M8_COP_coated [endoplasmic reticulum] -> YJR143C_M8_COP_coated [cytoplasm]. YJR143C_M8_COPII_common_ERGLA_Sec12p_Sar1p_Sec23p_Sec24p_Erv29p COPII formation, no gene assigned.
- H2O [cytoplasm] + GTP [cytoplasm] + YJR143C_M8_COP_coated [cytoplasm] -> H+ [cytoplasm] + phosphate [cytoplasm] + GDP [cytoplasm] + YJR143C_M8 [Golgi]. YJR143C_M8_COPII_common_ERGLA_Ypt1p_Uso1p_bug1p_Bet3p_Bet5p_Trs20p_Trs23p_Trs31p_Trs33p COPII fusion, no gene assigned.
- 2 H2O [cytoplasm] + 2 GTP [cytoplasm] + YJR143C_M8_GNG_G4_mature [Golgi] -> 2 H+ [cytoplasm] + 2 phosphate [cytoplasm] + 2 GDP [cytoplasm] + YJR143C_M8_GNG_G4_mature_COPI_G1 [cytoplasm]. YJR143C M8 GNG G4 mature GLER COPI formation Arf1p Gea1p Gea2p Rer1p Erd2p Cop1p Sec26p Sec27p Sec21p Ret2p Sec28p Ret3p, no gene assigned.
- YJR143C_M8_GNG_G4_mature_COPI_G1 [cytoplasm] -> YJR143C_mature [endoplasmic reticulum]. YJR143C M8 GNG G4 mature GLER COPI uncoating and fission Rer1p Ret2p Cop1p Sec27p Sec21p Bet1p, no gene assigned.
- YJR143C_mature [endoplasmic reticulum] -> YJR143C_folding [endoplasmic reticulum membrane]. YJR143C_M8_GNG_G4_mature_GLER3_final demand, no gene assigned.
- YJR143C_folding [endoplasmic reticulum membrane] -> r_0362_3_complex [cytoplasm]. r_0362_3_complex_formation, no gene assigned.
- 14 H2O [cytoplasm] + 14 ATP [cytoplasm] + YJR152W_translocate_3 [cytoplasm] -> 14 H+ [cytoplasm] + 14 phosphate [cytoplasm] + 14 ADP [cytoplasm] + YJR152W [endoplasmic reticulum]. YJR152W_Post_translation_PSTA_sec_BIP_NEFS_complex, no gene assigned.
- 8 Ubiquitin_for_Transfer [cytoplasm] + YJR152W_misf_G5 [endoplasmic reticulum] -> 8 Ubiquitin [cytoplasm] + YJR152W_misf_G6 [cytoplasm]. YJR152W_Survaliancecplx formation of misfoled protein_Yos9p_Hrd1p_Hrd3p, no gene assigned.
- YJR152W_COP_coated [endoplasmic reticulum] -> YJR152W_COP_coated [cytoplasm]. YJR152W_COPII_common_ERGLA_Sec12p_Sar1p_Sec23p_Sec24p_Erv29p COPII formation, no gene assigned.
- H2O [cytoplasm] + GTP [cytoplasm] + YJR152W_COP_coated [cytoplasm] -> H+ [cytoplasm] + phosphate [cytoplasm] + GDP [cytoplasm] + YJR152W [Golgi]. YJR152W_COPII_common_ERGLA_Ypt1p_Uso1p_bug1p_Bet3p_Bet5p_Trs20p_Trs23p_Trs31p_Trs33p COPII fusion, no gene assigned.
- H2O [cytoplasm] + GTP [cytoplasm] + YJR152W_mature [Golgi] -> H+ [cytoplasm] + phosphate [cytoplasm] + GDP [cytoplasm] + YJR152W_folding [cell envelope]. YJR152W mature LDSV Arf1p Sec3p Sec5p Sec6p Sec8p Sec10p Sec15p Exo70p Exo84p Sec4p Chc1p Clc1p, no gene assigned.
- YJR152W_folding [cell envelope] -> r_1113_complex [cytoplasm]. r_1113_complex_formation, no gene assigned.
- YJR152W_folding [cell envelope] -> r_4361_1_fwd_complex [cytoplasm]. r_4361_1_fwd_complex_formation, no gene assigned.
- YJR152W_folding [cell envelope] -> r_4361_1_rvs_complex [cytoplasm]. r_4361_1_rvs_complex_formation, no gene assigned.
- YJR152W_folding [cell envelope] -> r_4387_1_fwd_complex [cytoplasm]. r_4387_1_fwd_complex_formation, no gene assigned.
- YJR152W_folding [cell envelope] -> r_4387_1_rvs_complex [cytoplasm]. r_4387_1_rvs_complex_formation, no gene assigned.
- YJR152W_folding [cell envelope] -> r_4398_1_fwd_complex [cytoplasm]. r_4398_1_fwd_complex_formation, no gene assigned.
- YJR152W_folding [cell envelope] -> r_4398_1_rvs_complex [cytoplasm]. r_4398_1_rvs_complex_formation, no gene assigned.
- YJR152W_folding [cell envelope] -> r_4402_1_fwd_complex [cytoplasm]. r_4402_1_fwd_complex_formation, no gene assigned.
- YJR152W_folding [cell envelope] -> r_4402_1_rvs_complex [cytoplasm]. r_4402_1_rvs_complex_formation, no gene assigned.
- YJR152W_folding [cell envelope] -> r_4404_1_fwd_complex [cytoplasm]. r_4404_1_fwd_complex_formation, no gene assigned.
- YJR152W_folding [cell envelope] -> r_4404_1_rvs_complex [cytoplasm]. r_4404_1_rvs_complex_formation, no gene assigned.
- YJR152W_folding [cell envelope] -> r_4408_1_fwd_complex [cytoplasm]. r_4408_1_fwd_complex_formation, no gene assigned.
- YJR152W_folding [cell envelope] -> r_4408_1_rvs_complex [cytoplasm]. r_4408_1_rvs_complex_formation, no gene assigned.
- YJR152W_folding [cell envelope] -> r_4424_1_fwd_complex [cytoplasm]. r_4424_1_fwd_complex_formation, no gene assigned.
- YJR152W_folding [cell envelope] -> r_4424_1_rvs_complex [cytoplasm]. r_4424_1_rvs_complex_formation, no gene assigned.
- YJR152W_folding [cell envelope] -> r_4429_1_fwd_complex [cytoplasm]. r_4429_1_fwd_complex_formation, no gene assigned.
- YJR152W_folding [cell envelope] -> r_4429_1_rvs_complex [cytoplasm]. r_4429_1_rvs_complex_formation, no gene assigned.
- YJR152W_folding [cell envelope] -> r_4437_1_fwd_complex [cytoplasm]. r_4437_1_fwd_complex_formation, no gene assigned.
- YJR152W_folding [cell envelope] -> r_4437_1_rvs_complex [cytoplasm]. r_4437_1_rvs_complex_formation, no gene assigned.
- YJR152W_folding [cell envelope] -> r_4448_1_fwd_complex [cytoplasm]. r_4448_1_fwd_complex_formation, no gene assigned.
- YJR152W_folding [cell envelope] -> r_4448_1_rvs_complex [cytoplasm]. r_4448_1_rvs_complex_formation, no gene assigned.
- YJR152W_folding [cell envelope] -> r_4471_1_fwd_complex [cytoplasm]. r_4471_1_fwd_complex_formation, no gene assigned.
- YJR152W_folding [cell envelope] -> r_4471_1_rvs_complex [cytoplasm]. r_4471_1_rvs_complex_formation, no gene assigned.
- YJR152W_folding [cell envelope] -> r_4473_1_fwd_complex [cytoplasm]. r_4473_1_fwd_complex_formation, no gene assigned.
- YJR152W_folding [cell envelope] -> r_4473_1_rvs_complex [cytoplasm]. r_4473_1_rvs_complex_formation, no gene assigned.
- H2O [cytoplasm] + YJR153W_translocate_3 [cytoplasm] -> YJR153W [endoplasmic reticulum] + YJR153W_sp [endoplasmic reticulum]. YJR153W Signal peptidase, no gene assigned.
- YJR153W_sp [endoplasmic reticulum] -> YJR153W_sp [cytoplasm]. YJR153W_export sp to cytosol, no gene assigned.
- 8 Ubiquitin_for_Transfer [cytoplasm] + YJR153W_M9_misf_G5 [endoplasmic reticulum] -> 8 Ubiquitin [cytoplasm] + YJR153W_M9_misf_G6 [cytoplasm]. YJR153W_M9_Survaliancecplx formation of misfoled protein_Yos9p_Hrd1p_Hrd3p, no gene assigned.
- YJR153W_M9_misf_G6 [cytoplasm] -> 4 N-acetyl-alpha-D-glucosamine 1-phosphate [cytoplasm] + 14 D-mannose [endoplasmic reticulum] + YJR153W_misfolding [cytoplasm]. YJR153W M9 ERAD sec Dsk2p Rad23p Png1p Uba1p complex, no gene assigned.
- YJR153W_M8_COP_coated [endoplasmic reticulum] -> YJR153W_M8_COP_coated [cytoplasm]. YJR153W_M8_COPII_common_ERGLA_Sec12p_Sar1p_Sec23p_Sec24p_Erv29p COPII formation, no gene assigned.
- H2O [cytoplasm] + GTP [cytoplasm] + YJR153W_M8_COP_coated [cytoplasm] -> H+ [cytoplasm] + phosphate [cytoplasm] + GDP [cytoplasm] + YJR153W_M8 [Golgi]. YJR153W_M8_COPII_common_ERGLA_Ypt1p_Uso1p_bug1p_Bet3p_Bet5p_Trs20p_Trs23p_Trs31p_Trs33p COPII fusion, no gene assigned.
- H2O [cytoplasm] + GTP [cytoplasm] + YJR153W_M8_GNG_G4_mature [Golgi] -> H+ [cytoplasm] + phosphate [cytoplasm] + GDP [cytoplasm] + YJR153W_M8_GNG_G4_mature [cell envelope]. YJR153W M8 GNG G4 mature HDSVI Arf1p Pep12p Swa2p Chc1p Clc1p Apl4p Apl2p Apm1p Aps1p, no gene assigned.
- H2O [cytoplasm] + GTP [cytoplasm] + YJR153W_M8_GNG_G4_mature [cell envelope] -> H+ [cytoplasm] + phosphate [cytoplasm] + GDP [cytoplasm] + YJR153W_folding [extracellular]. YJR153W M8 GNG G4 mature HDSVII Vps1p Chc1p Clc1p, no gene assigned.
- YJR153W_folding [extracellular] -> r_0365_complex [cytoplasm]. r_0365_complex_formation, no gene assigned.
- 14 H2O [cytoplasm] + 14 ATP [cytoplasm] + YJR158W_translocate_3 [cytoplasm] -> 14 H+ [cytoplasm] + 14 phosphate [cytoplasm] + 14 ADP [cytoplasm] + YJR158W [endoplasmic reticulum]. YJR158W_Post_translation_PSTA_sec_BIP_NEFS_complex, no gene assigned.
- 8 Ubiquitin_for_Transfer [cytoplasm] + YJR158W_misf_G5 [endoplasmic reticulum] -> 8 Ubiquitin [cytoplasm] + YJR158W_misf_G6 [cytoplasm]. YJR158W_Survaliancecplx formation of misfoled protein_Yos9p_Hrd1p_Hrd3p, no gene assigned.
- YJR158W_COP_coated [endoplasmic reticulum] -> YJR158W_COP_coated [cytoplasm]. YJR158W_COPII_common_ERGLA_Sec12p_Sar1p_Sec23p_Sec24p_Erv29p COPII formation, no gene assigned.
- H2O [cytoplasm] + GTP [cytoplasm] + YJR158W_COP_coated [cytoplasm] -> H+ [cytoplasm] + phosphate [cytoplasm] + GDP [cytoplasm] + YJR158W [Golgi]. YJR158W_COPII_common_ERGLA_Ypt1p_Uso1p_bug1p_Bet3p_Bet5p_Trs20p_Trs23p_Trs31p_Trs33p COPII fusion, no gene assigned.
- H2O [cytoplasm] + GTP [cytoplasm] + YJR158W_mature [Golgi] -> H+ [cytoplasm] + phosphate [cytoplasm] + GDP [cytoplasm] + YJR158W_folding [cell envelope]. YJR158W mature LDSV Arf1p Sec3p Sec5p Sec6p Sec8p Sec10p Sec15p Exo70p Exo84p Sec4p Chc1p Clc1p, no gene assigned.
- YJR158W_folding [cell envelope] -> r_1134_12_complex [cytoplasm]. r_1134_12_complex_formation, no gene assigned.
- YJR158W_folding [cell envelope] -> r_1139_12_complex [cytoplasm]. r_1139_12_complex_formation, no gene assigned.
- YJR158W_folding [cell envelope] -> r_1166_14_complex [cytoplasm]. r_1166_14_complex_formation, no gene assigned.
- YJR158W_folding [cell envelope] -> r_1717_3_fwd_complex [cytoplasm]. r_1717_3_fwd_complex_formation, no gene assigned.
- YJR158W_folding [cell envelope] -> r_1717_3_rvs_complex [cytoplasm]. r_1717_3_rvs_complex_formation, no gene assigned.
- YJR158W_folding [cell envelope] -> r_1908_3_fwd_complex [cytoplasm]. r_1908_3_fwd_complex_formation, no gene assigned.
- YJR158W_folding [cell envelope] -> r_1908_3_rvs_complex [cytoplasm]. r_1908_3_rvs_complex_formation, no gene assigned.
- YJR158W_folding [cell envelope] -> r_1910_12_fwd_complex [cytoplasm]. r_1910_12_fwd_complex_formation, no gene assigned.
- YJR158W_folding [cell envelope] -> r_1910_12_rvs_complex [cytoplasm]. r_1910_12_rvs_complex_formation, no gene assigned.
- YJR158W_folding [cell envelope] -> r_4395_12_fwd_complex [cytoplasm]. r_4395_12_fwd_complex_formation, no gene assigned.
- YJR158W_folding [cell envelope] -> r_4395_12_rvs_complex [cytoplasm]. r_4395_12_rvs_complex_formation, no gene assigned.
- 15 H2O [cytoplasm] + 15 ATP [cytoplasm] + YJR160C_translocate_3 [cytoplasm] -> 15 H+ [cytoplasm] + 15 phosphate [cytoplasm] + 15 ADP [cytoplasm] + YJR160C [endoplasmic reticulum]. YJR160C_Post_translation_PSTA_sec_BIP_NEFS_complex, no gene assigned.
- 8 Ubiquitin_for_Transfer [cytoplasm] + YJR160C_misf_G5 [endoplasmic reticulum] -> 8 Ubiquitin [cytoplasm] + YJR160C_misf_G6 [cytoplasm]. YJR160C_Survaliancecplx formation of misfoled protein_Yos9p_Hrd1p_Hrd3p, no gene assigned.
- YJR160C_COP_coated [endoplasmic reticulum] -> YJR160C_COP_coated [cytoplasm]. YJR160C_COPII_common_ERGLA_Sec12p_Sar1p_Sec23p_Sec24p_Erv29p COPII formation, no gene assigned.
- H2O [cytoplasm] + GTP [cytoplasm] + YJR160C_COP_coated [cytoplasm] -> H+ [cytoplasm] + phosphate [cytoplasm] + GDP [cytoplasm] + YJR160C [Golgi]. YJR160C_COPII_common_ERGLA_Ypt1p_Uso1p_bug1p_Bet3p_Bet5p_Trs20p_Trs23p_Trs31p_Trs33p COPII fusion, no gene assigned.
- H2O [cytoplasm] + GTP [cytoplasm] + YJR160C_mature [Golgi] -> H+ [cytoplasm] + phosphate [cytoplasm] + GDP [cytoplasm] + YJR160C_folding [cell envelope]. YJR160C mature LDSV Arf1p Sec3p Sec5p Sec6p Sec8p Sec10p Sec15p Exo70p Exo84p Sec4p Chc1p Clc1p, no gene assigned.
- YJR160C_folding [cell envelope] -> r_1166_15_complex [cytoplasm]. r_1166_15_complex_formation, no gene assigned.
- YJR160C_folding [cell envelope] -> r_1227_4_complex [cytoplasm]. r_1227_4_complex_formation, no gene assigned.
- 10 H2O [cytoplasm] + 10 ATP [cytoplasm] + YKL004W_translocate_3 [cytoplasm] -> 10 H+ [cytoplasm] + 10 phosphate [cytoplasm] + 10 ADP [cytoplasm] + YKL004W [endoplasmic reticulum]. YKL004W_Post_translation_PSTA_sec_BIP_NEFS_complex, no gene assigned.
- 8 Ubiquitin_for_Transfer [cytoplasm] + YKL004W_M9_misf_G5 [endoplasmic reticulum] -> 8 Ubiquitin [cytoplasm] + YKL004W_M9_misf_G6 [cytoplasm]. YKL004W_M9_Survaliancecplx formation of misfoled protein_Yos9p_Hrd1p_Hrd3p, no gene assigned.
- YKL004W_M9_misf_G6 [cytoplasm] -> 2 N-acetyl-alpha-D-glucosamine 1-phosphate [cytoplasm] + 7 D-mannose [endoplasmic reticulum] + YKL004W_misfolding [cytoplasm]. YKL004W M9 ERAD sec Dsk2p Rad23p Png1p Uba1p complex, no gene assigned.
- YKL004W_M8_COP_coated [endoplasmic reticulum] -> YKL004W_M8_COP_coated [cytoplasm]. YKL004W_M8_COPII_common_ERGLA_Sec12p_Sar1p_Sec23p_Sec24p_Erv29p COPII formation, no gene assigned.
- H2O [cytoplasm] + GTP [cytoplasm] + YKL004W_M8_COP_coated [cytoplasm] -> H+ [cytoplasm] + phosphate [cytoplasm] + GDP [cytoplasm] + YKL004W_M8 [Golgi]. YKL004W_M8_COPII_common_ERGLA_Ypt1p_Uso1p_bug1p_Bet3p_Bet5p_Trs20p_Trs23p_Trs31p_Trs33p COPII fusion, no gene assigned.
- 10 H2O [cytoplasm] + 10 ATP [cytoplasm] + YKL008C_translocate_3 [cytoplasm] -> 10 H+ [cytoplasm] + 10 phosphate [cytoplasm] + 10 ADP [cytoplasm] + YKL008C [endoplasmic reticulum]. YKL008C_Post_translation_PSTA_sec_BIP_NEFS_complex, no gene assigned.
- 8 Ubiquitin_for_Transfer [cytoplasm] + YKL008C_M9_misf_G5 [endoplasmic reticulum] -> 8 Ubiquitin [cytoplasm] + YKL008C_M9_misf_G6 [cytoplasm]. YKL008C M9 ERADM sec Sbh1p Sss1p Ssh1p Cdc48p Ubx2p Ufd1p Npl4p complex, no gene assigned.
- YKL008C_M9_misf_G6 [cytoplasm] -> 2 N-acetyl-alpha-D-glucosamine 1-phosphate [cytoplasm] + 7 D-mannose [endoplasmic reticulum] + YKL008C_misfolding [cytoplasm]. YKL008C M9 ERAD sec Dsk2p Rad23p Png1p Uba1p complex, no gene assigned.
- YKL008C_M8_COP_coated [endoplasmic reticulum] -> YKL008C_M8_COP_coated [cytoplasm]. YKL008C_M8_COPII_common_ERGLA_Sec12p_Sar1p_Sec23p_Sec24p_Erv29p COPII formation, no gene assigned.
- H2O [cytoplasm] + GTP [cytoplasm] + YKL008C_M8_COP_coated [cytoplasm] -> H+ [cytoplasm] + phosphate [cytoplasm] + GDP [cytoplasm] + YKL008C_M8 [Golgi]. YKL008C_M8_COPII_common_ERGLA_Ypt1p_Uso1p_bug1p_Bet3p_Bet5p_Trs20p_Trs23p_Trs31p_Trs33p COPII fusion, no gene assigned.
- 2 H2O [cytoplasm] + 2 GTP [cytoplasm] + YKL008C_M8_GNG_G4_mature [Golgi] -> 2 H+ [cytoplasm] + 2 phosphate [cytoplasm] + 2 GDP [cytoplasm] + YKL008C_M8_GNG_G4_mature_COPI_G1 [cytoplasm]. YKL008C M8 GNG G4 mature GLER COPI formation Arf1p Gea1p Gea2p Rer1p Erd2p Cop1p Sec26p Sec27p Sec21p Ret2p Sec28p Ret3p, no gene assigned.
- YKL008C_M8_GNG_G4_mature_COPI_G1 [cytoplasm] -> YKL008C_mature [endoplasmic reticulum]. YKL008C M8 GNG G4 mature GLER COPI uncoating and fission Rer1p Ret2p Cop1p Sec27p Sec21p Bet1p, no gene assigned.
- YKL008C_mature [endoplasmic reticulum] -> YKL008C_folding [endoplasmic reticulum membrane]. YKL008C_M8_GNG_G4_mature_GLER3_final demand, no gene assigned.
- YMR298W_folding [endoplasmic reticulum membrane] + YKL008C_folding [endoplasmic reticulum membrane] -> r_0263_2_complex [cytoplasm]. r_0263_2_complex_formation, no gene assigned.
- YMR298W_folding [endoplasmic reticulum membrane] + YKL008C_folding [endoplasmic reticulum membrane] -> r_0264_2_complex [cytoplasm]. r_0264_2_complex_formation, no gene assigned.
- YMR298W_folding [endoplasmic reticulum membrane] + YKL008C_folding [endoplasmic reticulum membrane] -> r_0265_2_complex [cytoplasm]. r_0265_2_complex_formation, no gene assigned.
- YMR298W_folding [endoplasmic reticulum membrane] + YKL008C_folding [endoplasmic reticulum membrane] -> r_0266_2_complex [cytoplasm]. r_0266_2_complex_formation, no gene assigned.
- YKL016C_peptide [cytoplasm] -> YKL016C_peptide [mitochondrion]. Importing YKL016C into m, no gene assigned.
- YKL016C_subunit [mitochondrion] -> YKL016C_subunit [cytoplasm]. export YKL016C subunit from m, no gene assigned.
- YKL026C_peptide [cytoplasm] -> YKL026C_peptide [mitochondrion]. Importing YKL026C into m, no gene assigned.
- YKL026C_subunit [mitochondrion] -> YKL026C_subunit [cytoplasm]. export YKL026C subunit from m, no gene assigned.
- YKL029C_peptide [cytoplasm] -> YKL029C_peptide [mitochondrion]. Importing YKL029C into m, no gene assigned.
- YKL029C_subunit [mitochondrion] -> YKL029C_subunit [cytoplasm]. export YKL029C subunit from m, no gene assigned.
- YKL055C_peptide [cytoplasm] -> YKL055C_peptide [mitochondrion]. Importing YKL055C into m, no gene assigned.
- YKL055C_subunit [mitochondrion] -> YKL055C_subunit [cytoplasm]. export YKL055C subunit from m, no gene assigned.
- 10 H2O [cytoplasm] + 10 ATP [cytoplasm] + YKL080W_translocate_3 [cytoplasm] -> 10 H+ [cytoplasm] + 10 phosphate [cytoplasm] + 10 ADP [cytoplasm] + YKL080W [endoplasmic reticulum]. YKL080W_Post_translation_PSTA_sec_BIP_NEFS_complex, no gene assigned.
- 8 Ubiquitin_for_Transfer [cytoplasm] + YKL080W_misf_G5 [endoplasmic reticulum] -> 8 Ubiquitin [cytoplasm] + YKL080W_misf_G6 [cytoplasm]. YKL080W_Survaliancecplx formation of misfoled protein_Yos9p_Hrd1p_Hrd3p, no gene assigned.
- YKL080W_COP_coated [endoplasmic reticulum] -> YKL080W_COP_coated [cytoplasm]. YKL080W_COPII_common_ERGLA_Sec12p_Sar1p_Sec23p_Sec24p_Erv29p COPII formation, no gene assigned.
- H2O [cytoplasm] + GTP [cytoplasm] + YKL080W_COP_coated [cytoplasm] -> H+ [cytoplasm] + phosphate [cytoplasm] + GDP [cytoplasm] + YKL080W [Golgi]. YKL080W_COPII_common_ERGLA_Ypt1p_Uso1p_bug1p_Bet3p_Bet5p_Trs20p_Trs23p_Trs31p_Trs33p COPII fusion, no gene assigned.
- 4 H2O [cytoplasm] + 4 GTP [cytoplasm] + YKL080W_mature [Golgi] -> 4 H+ [cytoplasm] + 4 phosphate [cytoplasm] + 4 GDP [cytoplasm] + YKL080W_folding [vacuolar membrane]. YKL080W_mature_Direct vacuol transit pathway_Apl6p_Aps3p_Apm3p_Apl5p_Vam3p_Clc1p_Chc1p_Arf1p_Swa2p_Vps1p, no gene assigned.
- YKL085W_peptide [cytoplasm] -> YKL085W_peptide [mitochondrion]. Importing YKL085W into m, no gene assigned.
- YKL085W_subunit [mitochondrion] -> YKL085W_subunit [cytoplasm]. export YKL085W subunit from m, no gene assigned.
- YKL087C_peptide [cytoplasm] -> YKL087C_peptide [mitochondrion]. Importing YKL087C into m, no gene assigned.
- YKL087C_subunit [mitochondrion] -> YKL087C_subunit [cytoplasm]. export YKL087C subunit from m, no gene assigned.
- 8 H2O [cytoplasm] + 8 ATP [cytoplasm] + YKL094W_translocate_3 [cytoplasm] -> 8 H+ [cytoplasm] + 8 phosphate [cytoplasm] + 8 ADP [cytoplasm] + YKL094W [endoplasmic reticulum]. YKL094W_Post_translation_PSTA_sec_BIP_NEFS_complex, no gene assigned.
- 8 Ubiquitin_for_Transfer [cytoplasm] + YKL094W_misf_G5 [endoplasmic reticulum] -> 8 Ubiquitin [cytoplasm] + YKL094W_misf_G6 [cytoplasm]. YKL094W_Survaliancecplx formation of misfoled protein_Yos9p_Hrd1p_Hrd3p, no gene assigned.
- YKL094W_COP_coated [endoplasmic reticulum] -> YKL094W_COP_coated [cytoplasm]. YKL094W_COPII_common_ERGLA_Sec12p_Sar1p_Sec23p_Sec24p_Erv29p COPII formation, no gene assigned.
- H2O [cytoplasm] + GTP [cytoplasm] + YKL094W_COP_coated [cytoplasm] -> H+ [cytoplasm] + phosphate [cytoplasm] + GDP [cytoplasm] + YKL094W [Golgi]. YKL094W_COPII_common_ERGLA_Ypt1p_Uso1p_bug1p_Bet3p_Bet5p_Trs20p_Trs23p_Trs31p_Trs33p COPII fusion, no gene assigned.
- 2 H2O [cytoplasm] + 2 GTP [cytoplasm] + YKL094W_mature [Golgi] -> 2 H+ [cytoplasm] + 2 phosphate [cytoplasm] + 2 GDP [cytoplasm] + YKL094W_mature_COPI_G1 [cytoplasm]. YKL094W mature GLER COPI formation Arf1p Gea1p Gea2p Rer1p Erd2p Cop1p Sec26p Sec27p Sec21p Ret2p Sec28p Ret3p, no gene assigned.
- YKL094W_mature_COPI_G1 [cytoplasm] -> YKL094W_mature [endoplasmic reticulum]. YKL094W mature GLER COPI uncoating and fission Rer1p Ret2p Cop1p Sec27p Sec21p Bet1p, no gene assigned.
- 13 H2O [cytoplasm] + 13 ATP [cytoplasm] + YKL103C_translocate_3 [cytoplasm] -> 13 H+ [cytoplasm] + 13 phosphate [cytoplasm] + 13 ADP [cytoplasm] + YKL103C [endoplasmic reticulum]. YKL103C_Post_translation_PSTA_sec_BIP_NEFS_complex, no gene assigned.
- 8 Ubiquitin_for_Transfer [cytoplasm] + YKL103C_M9_misf_G5 [endoplasmic reticulum] -> 8 Ubiquitin [cytoplasm] + YKL103C_M9_misf_G6 [cytoplasm]. YKL103C_M9_Survaliancecplx formation of misfoled protein_Yos9p_Hrd1p_Hrd3p, no gene assigned.
- YKL103C_M9_misf_G6 [cytoplasm] -> 6 N-acetyl-alpha-D-glucosamine 1-phosphate [cytoplasm] + 21 D-mannose [endoplasmic reticulum] + YKL103C_misfolding [cytoplasm]. YKL103C M9 ERAD sec Dsk2p Rad23p Png1p Uba1p complex, no gene assigned.
- YKL103C_M8_COP_coated [endoplasmic reticulum] -> YKL103C_M8_COP_coated [cytoplasm]. YKL103C_M8_COPII_common_ERGLA_Sec12p_Sar1p_Sec23p_Sec24p_Erv29p COPII formation, no gene assigned.
- H2O [cytoplasm] + GTP [cytoplasm] + YKL103C_M8_COP_coated [cytoplasm] -> H+ [cytoplasm] + phosphate [cytoplasm] + GDP [cytoplasm] + YKL103C_M8 [Golgi]. YKL103C_M8_COPII_common_ERGLA_Ypt1p_Uso1p_bug1p_Bet3p_Bet5p_Trs20p_Trs23p_Trs31p_Trs33p COPII fusion, no gene assigned.
- 4 H2O [cytoplasm] + 4 GTP [cytoplasm] + YKL103C_M8_GNG_G4_mature [Golgi] -> 4 H+ [cytoplasm] + 4 phosphate [cytoplasm] + 4 GDP [cytoplasm] + YKL103C_M8_GNG_G4_mature_CPY_G1 [vacuole]. YKL103C M8 GNG G4 mature CPYI Gga1p Gga2p Arf1p Apl4p Apl2p Apm1p Aps1p Chc1p Clc1p Pep12p Vps45p Vps5p Swa2p, no gene assigned.
- H2O [cytoplasm] + ATP [cytoplasm] + YKL103C_M8_GNG_G4_mature_CPY_G1 [vacuole] -> H+ [cytoplasm] + phosphate [cytoplasm] + ADP [cytoplasm] + YKL103C_folding [vacuole]. YKL103C M8 GNG G4 mature CPYII Vps4p Vps27p Apl6p Aps3p Apm3p Apl5p Vam3p, no gene assigned.
- 12 YKL103C_folding [vacuole] -> r_4203_fwd_complex [cytoplasm]. r_4203_fwd_complex_formation, no gene assigned.
- 12 YKL103C_folding [vacuole] -> r_4203_rvs_complex [cytoplasm]. r_4203_rvs_complex_formation, no gene assigned.
- 12 YKL103C_folding [vacuole] -> r_4204_fwd_complex [cytoplasm]. r_4204_fwd_complex_formation, no gene assigned.
- 12 YKL103C_folding [vacuole] -> r_4204_rvs_complex [cytoplasm]. r_4204_rvs_complex_formation, no gene assigned.
- YKL106W_peptide [cytoplasm] -> YKL106W_peptide [mitochondrion]. Importing YKL106W into m, no gene assigned.
- YKL106W_subunit [mitochondrion] -> YKL106W_subunit [cytoplasm]. export YKL106W subunit from m, no gene assigned.
- YKL120W_peptide [cytoplasm] -> YKL120W_peptide [mitochondrion]. Importing YKL120W into m, no gene assigned.
- YKL120W_subunit [mitochondrion] -> YKL120W_subunit [cytoplasm]. export YKL120W subunit from m, no gene assigned.
- YKL132C_peptide [cytoplasm] -> YKL132C_peptide [mitochondrion]. Importing YKL132C into m, no gene assigned.
- YKL132C_subunit [mitochondrion] -> YKL132C_subunit [cytoplasm]. export YKL132C subunit from m, no gene assigned.
- YKL141W_peptide [cytoplasm] -> YKL141W_peptide [mitochondrion]. Importing YKL141W into m, no gene assigned.
- YKL141W_subunit [mitochondrion] -> YKL141W_subunit [cytoplasm]. export YKL141W subunit from m, no gene assigned.
- 17 H2O [cytoplasm] + 17 ATP [cytoplasm] + YKL146W_translocate_3 [cytoplasm] -> 17 H+ [cytoplasm] + 17 phosphate [cytoplasm] + 17 ADP [cytoplasm] + YKL146W [endoplasmic reticulum]. YKL146W_Post_translation_PSTA_sec_BIP_NEFS_complex, no gene assigned.
- 8 Ubiquitin_for_Transfer [cytoplasm] + YKL146W_misf_G5 [endoplasmic reticulum] -> 8 Ubiquitin [cytoplasm] + YKL146W_misf_G6 [cytoplasm]. YKL146W_Survaliancecplx formation of misfoled protein_Yos9p_Hrd1p_Hrd3p, no gene assigned.
- YKL146W_COP_coated [endoplasmic reticulum] -> YKL146W_COP_coated [cytoplasm]. YKL146W_COPII_common_ERGLA_Sec12p_Sar1p_Sec23p_Sec24p_Erv29p COPII formation, no gene assigned.
- H2O [cytoplasm] + GTP [cytoplasm] + YKL146W_COP_coated [cytoplasm] -> H+ [cytoplasm] + phosphate [cytoplasm] + GDP [cytoplasm] + YKL146W [Golgi]. YKL146W_COPII_common_ERGLA_Ypt1p_Uso1p_bug1p_Bet3p_Bet5p_Trs20p_Trs23p_Trs31p_Trs33p COPII fusion, no gene assigned.
- 4 H2O [cytoplasm] + 4 GTP [cytoplasm] + YKL146W_mature [Golgi] -> 4 H+ [cytoplasm] + 4 phosphate [cytoplasm] + 4 GDP [cytoplasm] + YKL146W_folding [vacuolar membrane]. YKL146W_mature_Direct vacuol transit pathway_Apl6p_Aps3p_Apm3p_Apl5p_Vam3p_Clc1p_Chc1p_Arf1p_Swa2p_Vps1p, no gene assigned.
- YKL146W_folding [vacuolar membrane] -> r_1188_1_complex [cytoplasm]. r_1188_1_complex_formation, no gene assigned.
- YKL146W_folding [vacuolar membrane] -> r_1198_1_complex [cytoplasm]. r_1198_1_complex_formation, no gene assigned.
- YKL146W_folding [vacuolar membrane] -> r_1204_1_complex [cytoplasm]. r_1204_1_complex_formation, no gene assigned.
- YKL146W_folding [vacuolar membrane] -> r_1210_1_complex [cytoplasm]. r_1210_1_complex_formation, no gene assigned.
- YKL146W_folding [vacuolar membrane] -> r_1222_1_complex [cytoplasm]. r_1222_1_complex_formation, no gene assigned.
- YKL148C_peptide [cytoplasm] -> YKL148C_peptide [mitochondrion]. Importing YKL148C into m, no gene assigned.